Metabolic pathways - Bacillus licheniformis ATCC 14580 (part 6 of 8)
KEGG pathway bli01100
Organism: Bacillus licheniformis ATCC 14580 (Prokaryotes > Bacteria > Bacilli > Bacillus)
Projected from a reference pathway through KEGG orthologs, so not all of it need apply to this organism.

Further reactions
  3-Sulfinylpyruvate <=> 3-Sulfino-L-alanine. 3-Sulfino-L-alanine + 2-Oxoglutarate <=> 3-Sulfinylpyruvate + L-Glutamate (R02619, EC 2.6.1.1). Catalysed by aspartate aminotransferase: aspB.
  L-Cysteine + [Enzyme]-cysteine <=> [Enzyme]-S-sulfanylcysteine. [Enzyme]-cysteine + L-Cysteine <=> [Enzyme]-S-sulfanylcysteine + L-Alanine (R07460, EC 2.8.1.7). Catalysed by cysteine desulfurase: nifZ (BL00432), nifS (BL01136), yrvO (BL02040).
  Mercaptopyruvate <=> L-Cysteine. L-Cysteine + 2-Oxoglutarate <=> Mercaptopyruvate + Glutamate (R00896, EC 2.6.1.1). Catalysed by aspartate aminotransferase: aspB.
  Phosphoenolpyruvate <=> Pyruvate. Nucleoside triphosphate + Pyruvate <=> NDP + Phosphoenolpyruvate (R02320, EC 2.7.1.40). Catalysed by pyruvate kinase: pyk.
  Oxaloacetate <=> L-Aspartate. L-Aspartate + H2O + Oxygen <=> Oxaloacetate + Ammonia + Hydrogen peroxide (R00357, EC 1.4.3.16). Catalysed by L-aspartate oxidase: nadB.
  Glyoxylate <=> Glycolate. Glycolate + NAD+ <=> Glyoxylate + NADH + H+ (R00717, EC 1.1.1.26). Catalysed by glyoxylate reductase: BL02138.
  2-Oxoglutarate <=> Succinyl-CoA. 2-Oxoglutarate + CoA + NAD+ <=> Succinyl-CoA + CO2 + NADH + H+ (R08549, EC 1.2.1.105). Catalysed by 2-oxoglutarate dehydrogenase E1 component: odhA; dihydrolipoyl dehydrogenase: bfmBC, pdhD, acoL; 2-oxoglutarate dehydrogenase E2 component (dihydrolipoamide succinyltransferase): odhB.
  D-Glutamate <=> D-Glutamine. D-Glutamine + H2O <=> D-Glutamate + Ammonia (R01579, EC 3.5.1.2). Catalysed by glutaminase: glsA, ylaM; phosphoribosylformylglycinamidine synthase subunit PurQ / glutaminase: purQ.
  5'-Methylthioadenosine <=> 5'-S-Methyl-5'-thioinosine. 5'-Methylthioadenosine + H2O <=> 5'-S-Methyl-5'-thioinosine + Ammonia (R09660, EC 3.5.4.31). Catalysed by 5-methylthioadenosine/S-adenosylhomocysteine deaminase: BL01390.
  2-Hydroxy-6-oxoocta-2,4,7-trienoate <=> 3-Vinylcatechol. 3-Vinylcatechol + Oxygen <=> 2-Hydroxy-6-oxoocta-2,4,7-trienoate (R05404, EC 1.13.11.2). Catalysed by catechol 2,3-dioxygenase: yfiE.
  2-Methylpropanoyl-CoA <=> 2-Methylprop-2-enoyl-CoA. 2-Methylpropanoyl-CoA + Acceptor <=> 2-Methylprop-2-enoyl-CoA + Reduced acceptor (R02661, EC 1.3.8.1). Catalysed by butyryl-CoA dehydrogenase: acdA.
  (S)-3-Hydroxyisobutyrate <=> (S)-Methylmalonate semialdehyde. (S)-3-Hydroxyisobutyrate + NAD+ <=> (S)-Methylmalonate semialdehyde + NADH + H+ (R05066, EC 1.1.1.31). Catalysed by 3-hydroxyisobutyrate dehydrogenase: BL00292, ykwC (BL03574).
  (S)-Methylmalonate semialdehyde <=> Propanoyl-CoA. (S)-Methylmalonate semialdehyde + CoA + NAD+ <=> Propanoyl-CoA + CO2 + NADH + H+ (R00935, EC 1.2.1.27). Catalysed by malonate-semialdehyde dehydrogenase (acetylating) / methylmalonate-semialdehyde dehydrogenase: iolA, mmsA.
  (S)-Methylmalonate semialdehyde <=> Methylmalonate. (S)-Methylmalonate semialdehyde + NAD+ + H2O <=> Methylmalonate + NADH + H+ (R03869, EC 1.2.1.3). Catalysed by aldehyde dehydrogenase (NAD+): dhaS, ywdH.
  (S)-Methylmalonate semialdehyde <=> L-3-Aminoisobutanoate. L-3-Aminoisobutanoate + 2-Oxoglutarate <=> (S)-Methylmalonate semialdehyde + L-Glutamate (R04188, EC 2.6.1.22). Catalysed by 4-aminobutyrate aminotransferase / (S)-3-amino-2-methylpropionate transaminase / 5-aminovalerate transaminase: gabT.
  2-Methylpropanoyl-CoA <=> [Dihydrolipoyllysine-residue (2-methylpropanoyl)transferase] S-(2-methylpropanoyl)dihydrolipoyllysine. 2-Methylpropanoyl-CoA + Enzyme N6-(dihydrolipoyl)lysine <=> CoA + [Dihydrolipoyllysine-residue (2-methylpropanoyl)transferase] S-(2-methylpropanoyl)dihydrolipoyllysine (R02662, EC 2.3.1.168). Catalysed by 2-oxoisovalerate dehydrogenase E2 component (dihydrolipoyl transacylase): bkdB.
  D-Phenylalanine <=> Phenylpyruvate. D-Phenylalanine + 2-Oxoglutarate <=> Phenylpyruvate + D-Glutamate (R01582, EC 2.6.1.21). Catalysed by D-alanine transaminase: dat.
  2-Phenylacetamide <=> Phenylacetic acid. 2-Phenylacetamide + H2O <=> Phenylacetic acid + Ammonia (R02540, EC 3.5.1.4). Catalysed by amidase: BL01681.
  Mandelonitrile <=> Prunasin. Prunasin + H2O <=> Mandelonitrile + D-Glucose (R02558, EC 3.2.1.21). Catalysed by beta-glucosidase: BL02680; beta-glucosidase: BL01920.
  Prunasin <=> Amygdalin. Prunasin + D-Glucose <=> Amygdalin + H2O (R02985, EC 3.2.1.21). Catalysed by beta-glucosidase: BL02680; beta-glucosidase: BL01920.
  Quercetin <=> Isoquercitrin. Isoquercitrin + H2O <=> Quercetin + beta-D-Glucose (R13065, EC 3.2.1.21). Catalysed by beta-glucosidase: BL02680; beta-glucosidase: BL01920.
  4-Hydroxy-3-methoxy-benzaldehyde <=> Vanillate. 4-Hydroxy-3-methoxy-benzaldehyde + NAD+ + H2O <=> Vanillate + NADH + H+ (R05699, EC 1.2.1.67). Catalysed by vanillin dehydrogenase: yfmT (BL02341).
  Itaconate <=> Itaconyl-CoA. ATP + Itaconate + CoA <=> ADP + Orthophosphate + Itaconyl-CoA (R02404, EC 6.2.1.5). Catalysed by succinyl-CoA synthetase alpha subunit: sucD; succinyl-CoA synthetase beta subunit: sucC.
  Glycerone phosphate <=> Methylglyoxal. Glycerone phosphate <=> Methylglyoxal + Orthophosphate (R01016, EC 4.2.3.3). Catalysed by methylglyoxal synthase: mgsA (BL02757).
  Glycerone phosphate <=> 2-Deoxy-5-keto-D-gluconic acid 6-phosphate. 2-Deoxy-5-keto-D-gluconic acid 6-phosphate <=> 3-Oxopropanoate + Glycerone phosphate (R05378, EC 4.1.2.29). Catalysed by 6-phospho-5-dehydro-2-deoxy-D-gluconate aldolase: fbaB (BL00237).
  2-Deoxy-5-keto-D-gluconic acid 6-phosphate <=> 2-Deoxy-5-keto-D-gluconic acid. 2-Deoxy-5-keto-D-gluconic acid + ATP <=> 2-Deoxy-5-keto-D-gluconic acid 6-phosphate + ADP (R05661, EC 2.7.1.92). Catalysed by 5-dehydro-2-deoxygluconokinase: iolC (BL00244).
  D-Ribulose 5-phosphate <=> D-Ribulose. ATP + D-Ribulose <=> ADP + D-Ribulose 5-phosphate (R01526, EC 2.7.1.16). Catalysed by L-ribulokinase: araB (BL00351).
  GTP <=> Guanosine 3'-diphosphate 5'-triphosphate. ATP + GTP <=> AMP + Guanosine 3'-diphosphate 5'-triphosphate (R00429, EC 2.7.6.5). Catalysed by GTP diphosphokinase / guanosine-3',5'-bis(diphosphate) 3'-diphosphatase: relA (BL01124); GTP pyrophosphokinase: yjbM (BL03338), ywaC (BL03845).
  Guanosine 3',5'-bis(diphosphate) <=> GDP. Guanosine 3',5'-bis(diphosphate) + H2O <=> GDP + Diphosphate (R00336, EC 3.1.7.2). Catalysed by GTP diphosphokinase / guanosine-3',5'-bis(diphosphate) 3'-diphosphatase: relA.
  GDP <=> GTP. GTP + Pyruvate <=> GDP + Phosphoenolpyruvate (R00430, EC 2.7.1.40). Catalysed by pyruvate kinase: pyk.
  3',5'-Cyclic GMP <=> GMP. 3',5'-Cyclic GMP + H2O <=> GMP (R01234, EC 3.1.4.17). Catalysed by 3',5'-cyclic-nucleotide phosphodiesterase: yngD (BL01865).
  Guanine <=> GMP. GMP + Diphosphate <=> Guanine + 5-Phospho-alpha-D-ribose 1-diphosphate (R01229, EC 2.4.2.22, 2.4.2.8). Catalysed by hypoxanthine phosphoribosyltransferase: hprT (BL05003); xanthine phosphoribosyltransferase: xpt (BL00680).
  Xanthine <=> Xanthosine 5'-phosphate. Xanthosine 5'-phosphate + Diphosphate <=> Xanthine + 5-Phospho-alpha-D-ribose 1-diphosphate (R02142, EC 2.4.2.22, 2.4.2.8). Catalysed by hypoxanthine phosphoribosyltransferase: hprT; xanthine phosphoribosyltransferase: xpt.
  Xanthosine 5'-phosphate <=> Xanthosine. Xanthosine 5'-phosphate + H2O <=> Xanthosine + Orthophosphate (R02719, EC 3.1.3.5). Catalysed by 5'-nucleotidase: yunD; 2',3'-cyclic-nucleotide 2'-phosphodiesterase / 3'-nucleotidase / 5'-nucleotidase: yfkN.
  Xanthosine <=> Xanthine. Xanthosine + Orthophosphate <=> Xanthine + alpha-D-Ribose 1-phosphate (R02297, EC 2.4.2.1). Catalysed by purine-nucleoside phosphorylase: punA; purine-nucleoside phosphorylase: deoD.
  dGTP <=> dGMP. dGTP + H2O <=> dGMP + Diphosphate (R01855, EC 3.6.1.-). Catalysed by XTP/dITP diphosphohydrolase: ysnA (BL00311).
  Deoxyguanosine <=> dGMP. ATP + Deoxyguanosine <=> ADP + dGMP (R01967, EC 2.7.1.113). Catalysed by deoxyguanosine kinase: dgk (BL02367).
  Deoxyguanosine <=> dGMP. dGMP + H2O <=> Deoxyguanosine + Orthophosphate (R01968, EC 3.1.3.5). Catalysed by 5'-nucleotidase: yunD; 2',3'-cyclic-nucleotide 2'-phosphodiesterase / 3'-nucleotidase / 5'-nucleotidase: yfkN.
  Deoxyguanosine <=> Guanine. Deoxyguanosine + Orthophosphate <=> Guanine + 2-Deoxy-D-ribose 1-phosphate (R01969, EC 2.4.2.1). Catalysed by purine-nucleoside phosphorylase: punA; purine-nucleoside phosphorylase: deoD.
  GTP <=> dGTP. GTP + Formate <=> dGTP + CO2 + H2O (R11633, EC 1.1.98.6). Catalysed by ribonucleoside-triphosphate reductase (formate): BL02468.
  Dihydrofolate <=> Folate. Dihydrofolate + NAD+ <=> Folate + NADH + H+ (R02235, EC 1.5.1.3). Catalysed by dihydrofolate reductase: dfrA.
  Folate <=> Tetrahydrofolate. Tetrahydrofolate + 2 NAD+ <=> Folate + 2 NADH + 2 H+ (R00937, EC 1.5.1.3). Catalysed by dihydrofolate reductase: dfrA.
  Tetrahydrofolate <=> 10-Formyltetrahydrofolate. 10-Formyltetrahydrofolate + H2O <=> Formate + Tetrahydrofolate (R00944, EC 3.5.1.10). Catalysed by formyltetrahydrofolate deformylase: purU (BL03753).
  Folinic acid <=> 5,10-Methenyltetrahydrofolate. ATP + Folinic acid + H+ <=> ADP + Orthophosphate + 5,10-Methenyltetrahydrofolate (R02301, EC 6.3.3.2). Catalysed by 5-formyltetrahydrofolate cyclo-ligase: yqgN (BL03718).
  Tetrahydrofolate <=> 10-Formyltetrahydrofolate. L-Methionyl-tRNA + 10-Formyltetrahydrofolate <=> Tetrahydrofolate + N-Formylmethionyl-tRNA (R03940, EC 2.1.2.9). Catalysed by methionyl-tRNA formyltransferase: fmt (BL02298).
  Tetrahydrofolate <=> 5,10-Methenyltetrahydrofolate. 5'-Phosphoribosylglycinamide + 5,10-Methenyltetrahydrofolate + H2O <=> 5'-Phosphoribosyl-N-formylglycinamide + Tetrahydrofolate (R04326, EC 2.1.2.2). Catalysed by phosphoribosylglycinamide formyltransferase 1: purN.
  Folate <=> Tetrahydrofolate. Tetrahydrofolate + 2 NADP+ <=> Folate + 2 NADPH + 2 H+ (R00940, EC 1.5.1.3). Catalysed by dihydrofolate reductase: dfrA.
  Dihydrofolate <=> Folate. Dihydrofolate + NADP+ <=> Folate + NADPH + H+ (R02236, EC 1.5.1.3). Catalysed by dihydrofolate reductase: dfrA.
  Thiosulfate <=> Sulfite. Thiosulfate + Cyanide ion <=> Sulfite + Thiocyanate (R01931, EC 2.8.1.1). Catalysed by thiosulfate/3-mercaptopyruvate sulfurtransferase: BL01805.
  P1,P4-Bis(5'-adenosyl)tetraphosphate <=> ADP. P1,P4-Bis(5'-adenosyl)tetraphosphate + H2O <=> 2 ADP (R00125, EC 3.6.1.41). Catalysed by bis(5'-nucleosyl)-tetraphosphatase (symmetrical): yjbP (BL05112).
  Adenosine <=> Adenine. Adenosine + Orthophosphate <=> Adenine + alpha-D-Ribose 1-phosphate (R01561, EC 2.4.2.1). Catalysed by purine-nucleoside phosphorylase: punA; purine-nucleoside phosphorylase: deoD; purine-nucleoside/S-methyl-5'-thioadenosine phosphorylase / adenosine deaminase: ylmD.
  AMP <=> Adenine. AMP + Diphosphate <=> Adenine + 5-Phospho-alpha-D-ribose 1-diphosphate (R00190, EC 2.4.2.7). Catalysed by adenine phosphoribosyltransferase: apt (BL01126).
  3',5'-Cyclic AMP <=> AMP. 3',5'-Cyclic AMP + H2O <=> AMP (R00191, EC 3.1.4.17). Catalysed by 3',5'-cyclic-nucleotide phosphodiesterase: yngD.
  dATP <=> dADP. dATP + Pyruvate <=> dADP + Phosphoenolpyruvate (R01138, EC 2.7.1.40). Catalysed by pyruvate kinase: pyk.
  dADP <=> dAMP. ATP + dAMP <=> ADP + dADP (R01547, EC 2.7.4.3). Catalysed by adenylate kinase: adk.
  dAMP <=> Deoxyadenosine. dAMP + H2O <=> Deoxyadenosine + Orthophosphate (R02088, EC 3.1.3.5). Catalysed by 5'-nucleotidase: yunD; 2',3'-cyclic-nucleotide 2'-phosphodiesterase / 3'-nucleotidase / 5'-nucleotidase: yfkN.
  Deoxyadenosine <=> Adenine. Deoxyadenosine + Orthophosphate <=> Adenine + 2-Deoxy-D-ribose 1-phosphate (R02557, EC 2.4.2.1). Catalysed by purine-nucleoside phosphorylase: punA; purine-nucleoside phosphorylase: deoD.
  dAMP <=> Deoxyadenosine. ATP + Deoxyadenosine <=> ADP + dAMP (R02089, EC 2.7.1.76). Catalysed by deoxyadenosine/deoxycytidine kinase: dck (BL02366).
  ATP <=> dATP. ATP + Formate <=> dATP + CO2 + H2O (R11634, EC 1.1.98.6). Catalysed by ribonucleoside-triphosphate reductase (formate): BL02468.
  Methanesulfonic acid <=> Sulfite. Methanesulfonic acid + Reduced FMN + Oxygen <=> FMN + Sulfite + H2O + Formaldehyde (R10206, EC 1.14.14.34, 1.14.14.5). Catalysed by alkanesulfonate monooxygenase: ssuD (BL05083).
  L-Methionine <=> L-Methionine S-oxide. L-Methionine + Thioredoxin disulfide + H2O <=> L-Methionine S-oxide + Thioredoxin (R02025, EC 1.8.4.14). Catalysed by L-methionine (R)-S-oxide reductase: ytsP (BL00373).
  Cob(I)yrinate a,c diamide <=> Adenosyl cobyrinate a,c diamide. Cob(I)yrinate a,c diamide + ATP <=> Adenosyl cobyrinate a,c diamide + Triphosphate (R05220, EC 2.5.1.17). Catalysed by cob(I)alamin adenosyltransferase: yvqK.
  1-(5'-Phosphoribosyl)-5-amino-4-imidazolecarboxamide <=> 5-Amino-4-imidazolecarboxyamide. 1-(5'-Phosphoribosyl)-5-amino-4-imidazolecarboxamide + Diphosphate <=> 5-Amino-4-imidazolecarboxyamide + 5-Phospho-alpha-D-ribose 1-diphosphate (R04378, EC 2.4.2.7). Catalysed by adenine phosphoribosyltransferase: apt.
  Hypoxanthine <=> Adenine. Adenine + H2O <=> Hypoxanthine + Ammonia (R01244, EC 3.5.4.2). Catalysed by adenine deaminase: yerA (BL01492), adeC (BL01613).
  Hypoxanthine <=> Deoxyinosine. Deoxyinosine + Orthophosphate <=> Hypoxanthine + 2-Deoxy-D-ribose 1-phosphate (R02748, EC 2.4.2.1). Catalysed by purine-nucleoside phosphorylase: punA; purine-nucleoside phosphorylase: deoD.
  IMP <=> Hypoxanthine. IMP + Diphosphate <=> Hypoxanthine + 5-Phospho-alpha-D-ribose 1-diphosphate (R01132, EC 2.4.2.8). Catalysed by hypoxanthine phosphoribosyltransferase: hprT.
  IMP <=> GMP. IMP + Ammonia + NADP+ <=> GMP + NADPH + H+ (R01134, EC 1.7.1.7). Catalysed by GMP reductase: guaC (BL05105).
  Dimethylallyl diphosphate <=> tRNA containing 6-isopentenyladenosine. Dimethylallyl diphosphate + tRNA adenine <=> Diphosphate + tRNA containing 6-isopentenyladenosine (R01122, EC 2.5.1.75). Catalysed by tRNA dimethylallyltransferase: miaA (BL05174).
  3-Methyl-2-oxobutanoic acid <=> L-Valine. L-Valine + Pyruvate <=> 3-Methyl-2-oxobutanoic acid + L-Alanine (R01215, EC 2.6.1.66). Catalysed by valine--pyruvate aminotransferase: BL00232.
  3-Methyl-2-oxobutanoic acid <=> L-Valine. L-Valine + H2O + NAD+ <=> 3-Methyl-2-oxobutanoic acid + Ammonia + NADH + H+ (R01434, EC 1.4.1.9). Catalysed by leucine dehydrogenase: bcd (BL01501).
  3-Methyl-2-oxobutanoic acid <=> [Dihydrolipoyllysine-residue (2-methylpropanoyl)transferase] S-(2-methylpropanoyl)dihydrolipoyllysine. 3-Methyl-2-oxobutanoic acid + Enzyme N6-(lipoyl)lysine <=> [Dihydrolipoyllysine-residue (2-methylpropanoyl)transferase] S-(2-methylpropanoyl)dihydrolipoyllysine + CO2 (R01701, EC 1.2.4.4). Catalysed by 2-oxoisovalerate dehydrogenase E1 component subunit alpha: bkdAA; 2-oxoisovalerate dehydrogenase E1 component subunit beta: bkdAB.
  2-Oxobutanoate <=> Propanoyl-CoA. 2-Oxobutanoate + CoA <=> Propanoyl-CoA + Formate (R06987, EC 2.3.1.54). Catalysed by formate C-acetyltransferase: BL01863.
  2-Oxobutanoate <=> 2-(alpha-Hydroxypropyl)thiamine diphosphate. 2-Oxobutanoate + Thiamin diphosphate <=> 2-(alpha-Hydroxypropyl)thiamine diphosphate + CO2 (R10996, EC 1.2.4.4). Catalysed by 2-oxoisovalerate dehydrogenase E1 component subunit alpha: bkdAA; 2-oxoisovalerate dehydrogenase E1 component subunit beta: bkdAB.
  2-(alpha-Hydroxypropyl)thiamine diphosphate <=> Enzyme N6-(S-propyldihydrolipoyl)lysine. 2-(alpha-Hydroxypropyl)thiamine diphosphate + Enzyme N6-(lipoyl)lysine <=> Enzyme N6-(S-propyldihydrolipoyl)lysine + Thiamin diphosphate (R10997, EC 1.2.4.4). Catalysed by 2-oxoisovalerate dehydrogenase E1 component subunit alpha: bkdAA; 2-oxoisovalerate dehydrogenase E1 component subunit beta: bkdAB.
  (S)-3-Methyl-2-oxopentanoic acid <=> L-Isoleucine. L-Isoleucine + NAD+ + H2O <=> (S)-3-Methyl-2-oxopentanoic acid + Ammonia + NADH + H+ (R02196, EC 1.4.1.9). Catalysed by leucine dehydrogenase: bcd.
  (S)-3-Methyl-2-oxopentanoic acid <=> [Dihydrolipoyllysine-residue (2-methylpropanoyl)transferase] S-(2-methylbutanoyl)dihydrolipoyllysine. (S)-3-Methyl-2-oxopentanoic acid + Enzyme N6-(lipoyl)lysine <=> [Dihydrolipoyllysine-residue (2-methylpropanoyl)transferase] S-(2-methylbutanoyl)dihydrolipoyllysine + CO2 (R04225, EC 1.2.4.4). Catalysed by 2-oxoisovalerate dehydrogenase E1 component subunit alpha: bkdAA; 2-oxoisovalerate dehydrogenase E1 component subunit beta: bkdAB.
  (S)-2-Methylbutanoyl-CoA <=> [Dihydrolipoyllysine-residue (2-methylpropanoyl)transferase] S-(2-methylbutanoyl)dihydrolipoyllysine. (S)-2-Methylbutanoyl-CoA + Enzyme N6-(dihydrolipoyl)lysine <=> CoA + [Dihydrolipoyllysine-residue (2-methylpropanoyl)transferase] S-(2-methylbutanoyl)dihydrolipoyllysine (R03174, EC 2.3.1.168). Catalysed by 2-oxoisovalerate dehydrogenase E2 component (dihydrolipoyl transacylase): bkdB.
  alpha-D-Glucose <=> D-Fructose (R00878, EC 5.3.1.5). Catalysed by xylose isomerase: xylA (BL03867).
  D-Fructose <=> D-Fructose 6-phosphate. ATP + D-Fructose <=> ADP + D-Fructose 6-phosphate (R00760, EC 2.7.1.4). Catalysed by fructokinase: ydhR (BL00700).
  D-Fructose 1-phosphate <=> Glycerone phosphate. D-Fructose 1-phosphate <=> Glycerone phosphate + D-Glyceraldehyde (R02568, EC 4.1.2.13). Catalysed by fructose-bisphosphate aldolase, class II: fbaA.
  D-Fructose 1-phosphate <=> D-Fructose 1,6-bisphosphate. ATP + D-Fructose 1-phosphate <=> ADP + D-Fructose 1,6-bisphosphate (R13203, EC 2.7.1.56). Catalysed by 1-phosphofructokinase: fruK (BL01605).
  D-Mannose <=> D-Mannose 6-phosphate. Protein N(pi)-phospho-L-histidine + D-Mannose <=> Protein histidine + D-Mannose 6-phosphate (R02630, EC 2.7.1.191). Catalysed by mannose PTS system EIIBCA component: manP (BL00289).
  D-Fructose <=> D-Fructose 1-phosphate. Protein N(pi)-phospho-L-histidine + D-Fructose <=> Protein histidine + D-Fructose 1-phosphate (R03232, EC 2.7.1.202). Catalysed by fructose PTS system EIIBC or EIIC component: fruA (BL01606).
  alpha-D-Glucose <=> beta-D-Glucose (R01602, EC 5.1.3.3). Catalysed by aldose 1-epimerase: yoxA.
  beta-D-Glucose <=> beta-D-Glucose 6-phosphate. ATP + beta-D-Glucose <=> ADP + beta-D-Glucose 6-phosphate (R01600, EC 2.7.1.2). Catalysed by glucokinase: glcK.
  alpha-D-Glucose <=> Dextrin. Dextrin + H2O <=> D-Glucose + Dextrin (R01791, EC 3.2.1.10). Catalysed by oligo-1,6-glucosidase: malL (BL00491).
  alpha-D-Glucose 6-phosphate <=> alpha-D-Glucose. Protein N(pi)-phospho-L-histidine + D-Glucose <=> Protein histidine + alpha-D-Glucose 6-phosphate (R02738, EC 2.7.1.199). Catalysed by sugar PTS system EIIA component: ypqE (BL02737); glucose PTS system EIICBA or EIICB component: ptsG (BL03565).
  CTP <=> CMP. CTP + H2O <=> CMP + Diphosphate (R00515, EC 3.6.1.-). Catalysed by nucleoside triphosphate pyrophosphatase: maf (BL00635).
  CMP <=> Cytidine. CMP + H2O <=> Cytidine + Orthophosphate (R00511, EC 3.1.3.5). Catalysed by 5'-nucleotidase: yunD; 2',3'-cyclic-nucleotide 2'-phosphodiesterase / 3'-nucleotidase / 5'-nucleotidase: yfkN.
  Cytidine <=> Uridine. Cytidine + H2O <=> Uridine + Ammonia (R01878, EC 3.5.4.5). Catalysed by cytidine deaminase: BL00578, cdd (BL03673).
  Cytidine <=> Cytosine. Cytidine + Orthophosphate <=> Cytosine + alpha-D-Ribose 1-phosphate (R02296, EC 2.4.2.2). Catalysed by pyrimidine-nucleoside phosphorylase: pdp.
  CMP <=> Cytidine. ATP + Cytidine <=> ADP + CMP (R00513, EC 2.7.1.48). Catalysed by uridine kinase: udk (BL02025).
  CMP <=> Cytidine. UTP + Cytidine <=> UDP + CMP (R00516). Catalysed by uridine kinase: udk.
  CMP <=> Cytidine. GTP + Cytidine <=> GDP + CMP (R00517, EC 2.7.1.48). Catalysed by uridine kinase: udk.
  CMP <=> Cytidine. dATP + Cytidine <=> dADP + CMP (R01548). Catalysed by uridine kinase: udk.
  CMP <=> Cytidine. dGTP + Cytidine <=> dGDP + CMP (R02091). Catalysed by uridine kinase: udk.
  CMP <=> Cytidine. dCTP + Cytidine <=> dCDP + CMP (R02371). Catalysed by uridine kinase: udk.
  CMP <=> Cytidine. dUTP + Cytidine <=> dUDP + CMP (R02372). Catalysed by uridine kinase: udk.
  CDP <=> CMP. ATP + CMP <=> ADP + CDP (R00512, EC 2.7.4.25). Catalysed by CMP/dCMP kinase: cmk (BL02219).
  dUDP <=> dUMP. ATP + dUMP <=> ADP + dUDP (R02098, EC 2.7.4.9). Catalysed by dTMP kinase: tmk.
  dUMP <=> dCMP. dCMP + H2O <=> dUMP + Ammonia (R01663, EC 3.5.4.12). Catalysed by dCMP deaminase: comEB (BL02086).
  dUTP <=> UTP. UTP + Formate <=> dUTP + CO2 + H2O (R11635, EC 1.1.98.6). Catalysed by ribonucleoside-triphosphate reductase (formate): BL02468.
  CTP <=> dCTP. CTP + Formate <=> dCTP + CO2 + H2O (R11636, EC 1.1.98.6). Catalysed by ribonucleoside-triphosphate reductase (formate): BL02468.
  L-Lysine <=> (3S)-3,6-Diaminohexanoate (R00461, EC 5.4.3.2). Catalysed by lysine 2,3-aminomutase: kamA (BL01430).
  D-Lysine <=> 6-Amino-2-oxohexanoate. D-Lysine + 2-Oxo acid <=> 6-Amino-2-oxohexanoate + D-Amino acid (R02851, EC 2.6.1.21). Catalysed by D-alanine transaminase: dat.
  L-Serine <=> Dehydroalanine. L-Serine <=> Dehydroalanine + H2O (R00590, EC 4.3.1.17). Catalysed by L-serine dehydratase: sdaAB, sdaAA.
  L-Serine <=> 5,10-Methylenetetrahydromethanopterin. L-Serine + 5,6,7,8-Tetrahydromethanopterin <=> 5,10-Methylenetetrahydromethanopterin + Glycine + H2O (R09099, EC 2.1.2.1). Catalysed by glycine hydroxymethyltransferase: glyA.
  Chitin <=> N-Acetyl-D-glucosamine. Chitin + H2O <=> N-Acetyl-D-glucosamine + Chitin (R01206, EC 3.2.1.14). Catalysed by chitinase: chi (BL01685), chiA (BL01686).
  Chitin <=> Chitobiose. Chitin + H2O <=> Chitobiose + Chitin (R02334, EC 3.2.1.14). Catalysed by chitinase: chi, chiA.
  Chitobiose <=> N-Acetyl-D-glucosamine. Chitobiose + H2O <=> 2 N-Acetyl-D-glucosamine (R00022, EC 3.2.1.52). Catalysed by beta-N-acetylhexosaminidase: ybbD (BL02716).
  Uroporphyrinogen I <=> Coproporphyrinogen I. Uroporphyrinogen I <=> Coproporphyrinogen I + 4 CO2 (R04972, EC 4.1.1.37). Catalysed by uroporphyrinogen decarboxylase: hemE.
  Heme <=> Heme O. Heme + H2O + trans,trans-Farnesyl diphosphate <=> Heme O + Diphosphate (R07411, EC 2.5.1.141). Catalysed by heme o synthase: ctaB (BL02979).
  Heme O <=> Heme A. Heme O + H2O + 2 Acceptor <=> Heme A + 2 Reduced acceptor (R07412, EC 1.17.99.9). Catalysed by heme a synthase: ctaA (BL02999).
  Hydroxyproline <=> L-1-Pyrroline-3-hydroxy-5-carboxylate. Hydroxyproline + NAD+ <=> L-1-Pyrroline-3-hydroxy-5-carboxylate + NADH + H+ (R03291, EC 1.5.1.2). Catalysed by pyrroline-5-carboxylate reductase: proI, proH, proG.
  Hydroxyproline <=> L-1-Pyrroline-3-hydroxy-5-carboxylate. Hydroxyproline + NADP+ <=> L-1-Pyrroline-3-hydroxy-5-carboxylate + NADPH + H+ (R03293, EC 1.5.1.2). Catalysed by pyrroline-5-carboxylate reductase: proI, proH, proG.
  alpha-D-Ribose 1-phosphate <=> D-Ribose 5-phosphate (R01057, EC 5.4.2.2, 5.4.2.7). Catalysed by phosphoglucomutase: pgcA; phosphopentomutase: BL00597, drm (BL00772).
  UMP <=> UTP. UTP + H2O <=> UMP + Diphosphate (R00662, EC 3.6.1.-). Catalysed by nucleoside triphosphate pyrophosphatase: maf.
  UMP <=> Uridine. UMP + H2O <=> Uridine + Orthophosphate (R00963, EC 3.1.3.5). Catalysed by 5'-nucleotidase: yunD; 2',3'-cyclic-nucleotide 2'-phosphodiesterase / 3'-nucleotidase / 5'-nucleotidase: yfkN.
  UMP <=> Uracil. UMP + Diphosphate <=> Uracil + 5-Phospho-alpha-D-ribose 1-diphosphate (R00966, EC 2.4.2.9). Catalysed by uracil phosphoribosyltransferase: upp (BL03992); pyrimidine operon attenuation protein / uracil phosphoribosyltransferase: pyrR (BL02271).
  UMP <=> Uridine. UTP + Uridine <=> UDP + UMP (R00967). Catalysed by uridine kinase: udk.
  UMP <=> Uridine. GTP + Uridine <=> GDP + UMP (R00968, EC 2.7.1.48). Catalysed by uridine kinase: udk.
  UMP <=> Uridine. ITP + Uridine <=> IDP + UMP (R00970). Catalysed by uridine kinase: udk.
  UMP <=> Uridine. dGTP + Uridine <=> dGDP + UMP (R01880). Catalysed by uridine kinase: udk.
  UMP <=> Uridine. dTTP + Uridine <=> dTDP + UMP (R02097). Catalysed by uridine kinase: udk.
  UMP <=> Uridine. dCTP + Uridine <=> dCDP + UMP (R02327). Catalysed by uridine kinase: udk.
  UMP <=> Uridine. dUTP + Uridine <=> dUDP + UMP (R02332). Catalysed by uridine kinase: udk.
  Thiamin diphosphate <=> Thiamin monophosphate. Thiamin diphosphate + H2O <=> Thiamin monophosphate + Orthophosphate (R00615, EC 3.6.1.-). Catalysed by ribosome biogenesis GTPase / thiamine phosphate phosphatase: cpgA.
  Thiamin diphosphate <=> Thiamin triphosphate. Thiamin diphosphate + ADP <=> Thiamin triphosphate + AMP (R11319, EC 2.7.4.3). Catalysed by adenylate kinase: adk.
  Inositol 1-phosphate <=> myo-Inositol. Inositol 1-phosphate + H2O <=> myo-Inositol + Orthophosphate (R01185, EC 3.1.3.25). Catalysed by myo-inositol-1(or 4)-monophosphatase: suhB.
  myo-Inositol <=> 2,4,6/3,5-Pentahydroxycyclohexanone. myo-Inositol + NAD+ <=> 2,4,6/3,5-Pentahydroxycyclohexanone + NADH + H+ (R01183, EC 1.1.1.18). Catalysed by myo-inositol 2-dehydrogenase / D-chiro-inositol 1-dehydrogenase: idh (BL00240).
  2,4,6/3,5-Pentahydroxycyclohexanone <=> 3D-3,5/4-Trihydroxycyclohexane-1,2-dione. 2,4,6/3,5-Pentahydroxycyclohexanone <=> 3D-3,5/4-Trihydroxycyclohexane-1,2-dione + H2O (R02782, EC 4.2.1.44). Catalysed by inosose dehydratase: iolE (BL00242).
  3D-3,5/4-Trihydroxycyclohexane-1,2-dione <=> 5-Deoxy-D-glucuronate. 3D-3,5/4-Trihydroxycyclohexane-1,2-dione + H2O <=> 5-Deoxy-D-glucuronate (R08603, EC 3.7.1.22). Catalysed by 3D-(3,5/4)-trihydroxycyclohexane-1,2-dione acylhydrolase (decyclizing): iolD (BL00243).
  5-Deoxy-D-glucuronate <=> 2-Deoxy-5-keto-D-gluconic acid (R08503, EC 5.3.1.30). Catalysed by 5-deoxy-glucuronate isomerase: iolB (BL00245).
  Links Menaquinol and Menaquinone. 2 Menaquinol + Oxygen + n H+ <=> 2 Menaquinone + 2 H2O + n H+ (R09492, EC 7.1.1.5). Catalysed by cytochrome aa3-600 menaquinol oxidase subunit II: qoxA (BL03871); cytochrome aa3-600 menaquinol oxidase subunit I: qoxB (BL03872); cytochrome aa3-600 menaquinol oxidase subunit III: qoxC (BL03873); cytochrome aa3-600 menaquinol oxidase subunit IV: qoxD (BL03874).
  Menaquinone <=> Menaquinol. Menaquinone + H+ + NADH <=> Menaquinol + NAD+ (R02964, EC 1.6.5.2). Catalysed by NAD(P)H dehydrogenase (quinone): BL03025; NAD(P)H dehydrogenase (quinone): BL02638, yhcB (BL03186); NAD(P)H dehydrogenase (quinone): BL07000.
  4-Hydroxybenzoate <=> 3,4-Dihydroxybenzoate. 4-Hydroxybenzoate + Oxygen + NADPH + H+ <=> 3,4-Dihydroxybenzoate + NADP+ + H2O (R01298, EC 1.14.13.2). Catalysed by p-hydroxybenzoate 3-monooxygenase: BL03911.
  2-Polyprenyl-6-methoxy-1,4-benzoquinone <=> 2-Polyprenyl-3-methyl-6-methoxy-1,4-benzoquinone. 2-Polyprenyl-6-methoxy-1,4-benzoquinone + S-Adenosyl-L-methionine <=> 2-Polyprenyl-3-methyl-6-methoxy-1,4-benzoquinone + S-Adenosyl-L-homocysteine (R08774). Catalysed by demethylmenaquinone methyltransferase / 2-methoxy-6-polyprenyl-1,4-benzoquinol methylase: menH.
  Links Ubiquinol and Ubiquinone. 2 Ubiquinol + Oxygen + 4 H+ <=> 2 Ubiquinone + 2 H2O + 4 H+ (R11325, EC 7.1.1.7). Catalysed by cytochrome bd ubiquinol oxidase subunit I: cydA (BL00923), ythA (BL02400); cytochrome bd ubiquinol oxidase subunit II: cydB (BL00924), ythB (BL02401).
  L-Homocysteine <=> Hydrogen sulfide. L-Homocysteine + H2O <=> Hydrogen sulfide + Ammonia + 2-Oxobutanoate (R01283, EC 4.4.1.2). Catalysed by cystathionine gamma-lyase / homocysteine desulfhydrase: yrhB.
  L-Homocysteine <=> L-Methionine. S-Methyl-L-methionine + L-Homocysteine <=> 2 L-Methionine (R11063, EC 2.1.1.10). Catalysed by homocysteine S-methyltransferase: ybgG (BL01781).
  meso-2,6-Diaminoheptanedioate <=> UDP-N-acetylmuramoyl-L-alanyl-gamma-D-glutamyl-meso-2,6-diaminopimelate. ATP + UDP-N-acetylmuramoyl-L-alanyl-D-glutamate + meso-2,6-Diaminoheptanedioate <=> ADP + Orthophosphate + UDP-N-acetylmuramoyl-L-alanyl-gamma-D-glutamyl-meso-2,6-diaminopimelate (R02788, EC 6.3.2.13). Catalysed by UDP-N-acetylmuramoyl-L-alanyl-D-glutamate--2,6-diaminopimelate ligase: murE (BL02239).
  UDP-N-acetylmuramoyl-L-alanyl-gamma-D-glutamyl-meso-2,6-diaminopimelate <=> UDP-N-acetylmuramoyl-L-alanyl-D-glutamyl-6-carboxy-L-lysyl-D-alanyl-D-alanine. ATP + UDP-N-acetylmuramoyl-L-alanyl-gamma-D-glutamyl-meso-2,6-diaminopimelate + D-Alanyl-D-alanine <=> ADP + Orthophosphate + UDP-N-acetylmuramoyl-L-alanyl-D-glutamyl-6-carboxy-L-lysyl-D-alanyl-D-alanine (R04617, EC 6.3.2.10). Catalysed by UDP-N-acetylmuramoyl-tripeptide--D-alanyl-D-alanine ligase: murF (BL02194).
